One subsystem of Path2Models BMID000000140395, a genome-scale metabolic model of Xylanimonas cellulosilytica (strain DSM 15894 / CECT 5975 / LMG 20990 / XIL07): 21 reactions and 31 genes.
The model assigns no subsystems; reactions are grouped by the KEGG pathway of their KEGG reaction, so a group may be only a fragment of its pathway. Arrows are two-way because the pipeline did not curate directions.

1. D-fructose-1,6-bisphosphate D-glyceraldehyde-3-phosphate-lyase (glycerone-phosphate-forming), EC 4.1.2.13
   D-fructofuranose 1,6-bisphosphate(4-) <-> D-glyceraldehyde 3-phosphate + glycerone phosphate  (intracellular)
   Genes: Xcel_0078 or Xcel_3142 or MetaCyc_GHA2_81_MONOMER or MetaCyc_GHA2_2194_MONOMER or MetaCyc_GHA2_2202_MONOMER or MetaCyc_GHA2_3201_MONOMER

2. D-glyceraldehyde-3-phosphate:NAD+ oxidoreductase (phosphorylating), EC 1.2.1.12, 1.2.1.13, 1.2.1.59
   H(+) + NADH(2-) + 3-phosphonato-D-glyceroyl phosphate(4-) <-> D-glyceraldehyde 3-phosphate + NAD(+) + phosphate  (intracellular)
   Genes: Xcel_1548 or MetaCyc_GHA2_1579_MONOMER or MetaCyc_GHA2_2346_MONOMER

3. D-glyceraldehyde-3-phosphate aldose-ketose-isomerase, EC 5.3.1.1
   glycerone phosphate <-> D-glyceraldehyde 3-phosphate  (intracellular)
   Genes: Xcel_1550 or MetaCyc_GHA2_1581_MONOMER

4. Sedoheptulose-7-phosphate:D-glyceraldehyde-3-phosphate glycolaldehyde transferase, EC 2.2.1.1
   sedoheptulose 7-phosphate(2-) + D-glyceraldehyde 3-phosphate <-> D-xylulose 5-phosphate(2-) + D-ribose 5-phosphate  (intracellular)
   Genes: Xcel_1557 or MetaCyc_GHA2_1588_MONOMER

5. D-ribose-5-phosphate aldose-ketose-isomerase, EC 5.3.1.20, 5.3.1.6
   D-ribulose 5-phosphate(2-) <-> D-ribose 5-phosphate  (intracellular)
   Genes: Xcel_1105 or MetaCyc_GHA2_1129_MONOMER

6. D-Ribulose-5-phosphate 3-epimerase, EC 5.1.3.1
   D-xylulose 5-phosphate(2-) <-> D-ribulose 5-phosphate(2-)  (intracellular)
   Genes: Xcel_1725 or MetaCyc_GHA2_1756_MONOMER

7. D-Fructose 6-phosphate:D-glyceraldehyde-3-phosphate glycolaldehyde transferase, EC 2.2.1.1
   D-xylulose 5-phosphate(2-) + D-erythrose 4-phosphate(2-) <-> D-glyceraldehyde 3-phosphate + beta-D-fructofuranose 6-phosphate(2-)  (intracellular)
   Genes: Xcel_1557 or MetaCyc_GHA2_1588_MONOMER

8. D-glyceraldehyde-3-phosphate:NADP+ oxidoreductase (phosphorylating), EC 1.2.1.13, 1.2.1.59
   H(+) + 3-phosphonato-D-glyceroyl phosphate(4-) + NADPH <-> NADP(+) + D-glyceraldehyde 3-phosphate + phosphate  (intracellular)
   Genes: Xcel_1548

9. D-Xylulose 5-phosphate D-glyceraldehyde-3-phosphate-lyase (adding phosphate; acetyl-phosphate-forming), EC 4.1.2.22, 4.1.2.9
   H2O + acetyl phosphate(2-) + D-glyceraldehyde 3-phosphate <-> D-xylulose 5-phosphate(2-) + phosphate  (intracellular)
   Genes: MetaCyc_GHA2_711_MONOMER

10. (S)-malate:NADP+ oxidoreductase, EC 1.1.1.299, 1.1.1.82
   H(+) + oxaloacetate + NADPH <-> NADP(+) + (S)-malate  (intracellular)
   Genes: Xcel_0743

11. (S)-malate:NAD+ oxidoreductase, EC 1.1.1.299, 1.1.1.37, 1.1.1.38
   H(+) + NADH(2-) + oxaloacetate <-> NAD(+) + (S)-malate  (intracellular)
   Genes: Xcel_0743 or MetaCyc_GHA2_704_MONOMER or MetaCyc_GHA2_760_MONOMER or MetaCyc_GHA2_1936_MONOMER

12. (S)-Malate:NADP+ oxidoreductase(oxaloacetate-decarboxylating), EC 1.1.1.38, 1.1.1.39, 1.1.1.40, 4.1.1.3
   CO(2) + pyruvate + NADPH <-> NADP(+) + (S)-malate  (intracellular)

13. (S)-malate:NAD+ oxidoreductase (decarboxylating), EC 1.1.1.38, 1.1.1.39, 1.1.1.40, 4.1.1.3
   NAD(+) + (S)-malate <-> NADH(2-) + CO(2) + pyruvate  (intracellular)

14. phosphate:oxaloacetate carboxy-lyase (adding phosphate;phosphoenolpyruvate-forming), EC 4.1.1.31
   H(+) + oxaloacetate + phosphate <-> CO(2) + H2O + phosphoenolpyruvate  (intracellular)
   Genes: Xcel_3285 or Xcel_0386

15. ATP:oxaloacetate carboxy-lyase (transphosphorylating;phosphoenolpyruvate-forming), EC 4.1.1.49
   CO(2) + ADP + phosphoenolpyruvate <-> ATP + oxaloacetate  (intracellular)
   Genes: Xcel_0386 or Xcel_3285

16. ATP:pyruvate,phosphate phosphotransferase, EC 2.7.9.1
   pyruvate + ATP + phosphate <-> H(+) + diphosphate(3-) + AMP + phosphoenolpyruvate  (intracellular)
   Genes: Xcel_3206 or MetaCyc_GHA2_3266_MONOMER

17. L-Alanine:2-oxoglutarate aminotransferase, EC 2.6.1.2
   pyruvate + L-glutamate <-> 2-oxoglutarate + L-alanine zwitterion  (intracellular)
   Genes: Xcel_1771

18. D-Fructose-1,6-bisphosphate 1-phosphohydrolase, EC 3.1.3.11
   H2O + D-fructofuranose 1,6-bisphosphate(4-) <-> beta-D-fructofuranose 6-phosphate(2-) + phosphate  (intracellular)
   Genes: Xcel_1514

19. D-fructose-6-phosphate D-erythrose-4-phosphate-lyase (adding phosphate; acetyl-phosphate-forming), EC 4.1.2.22, 4.1.2.9
   H2O + D-erythrose 4-phosphate(2-) + acetyl phosphate(2-) <-> beta-D-fructofuranose 6-phosphate(2-) + phosphate  (intracellular)
   Genes: Xcel_0694 or MetaCyc_GHA2_711_MONOMER

20. Sedoheptulose 1,7-bisphosphate D-glyceraldehyde-3-phosphate-lyase, EC 4.1.2.-, 4.1.2.13
   D-erythrose 4-phosphate(2-) + glycerone phosphate <-> sedoheptulose 1,7-bisphosphate(4-)  (intracellular)
   Genes: Xcel_0078 or Xcel_3142

21. ATP:3-phospho-D-glycerate 1-phosphotransferase, EC 2.7.2.3
   3-phosphonato-D-glyceroyl phosphate(4-) + ADP <-> 3-phospho-D-glycerate + ATP  (intracellular)
   Genes: Xcel_1549 or MetaCyc_GHA2_1580_MONOMER

Genes: Xcel_0078, Xcel_3142, MetaCyc_GHA2_81_MONOMER, MetaCyc_GHA2_2194_MONOMER, MetaCyc_GHA2_2202_MONOMER, MetaCyc_GHA2_3201_MONOMER, Xcel_1548, MetaCyc_GHA2_1579_MONOMER, MetaCyc_GHA2_2346_MONOMER, Xcel_1550, MetaCyc_GHA2_1581_MONOMER, Xcel_1549, MetaCyc_GHA2_1580_MONOMER, Xcel_0743, MetaCyc_GHA2_704_MONOMER, MetaCyc_GHA2_760_MONOMER, MetaCyc_GHA2_1936_MONOMER, Xcel_1557, MetaCyc_GHA2_1588_MONOMER, Xcel_1105, MetaCyc_GHA2_1129_MONOMER, Xcel_1725, MetaCyc_GHA2_1756_MONOMER, Xcel_3285, Xcel_0386, Xcel_3206, MetaCyc_GHA2_3266_MONOMER, Xcel_1514, Xcel_1771, Xcel_0694, MetaCyc_GHA2_711_MONOMER

Subsystem: Carbon fixation in photosynthetic organisms